Exchange and demand reactions in Bacillus methanolicus MGA3
Subsystem of KBase model GCF_000724485.1, a genome-scale metabolic model of Bacillus methanolicus MGA3. It holds 103 reactions.

Boundary reactions, extracellular space, leaves the system: Gly-Gln; ARSENOBETAINE; Amylotriose; BET; Gly-Cys; L-Aspartate; D-Mannitol; L-methionine R-oxide; Sulfoacetate; hexanesulfonate; Acetoacetate; Gly-Met; Taurine; Spermidine; Maltohexaose; L-Cysteate; chromate; gly-asp-L; Vitamin B12; N-Acetyl-D-glucosamine; Butyro-betaine; Butyrate; Gly-Phe; Ornithine; Isethionate; D-Methionine; Sorbitol; Hg2+; Sucrose; Maltose; MOPS; Ala-His; Uracil; Ursin; Cys-Gly; H2S2O3; L-Glutamine; L-Valine; Ala-Gln; Cd2+; Cbl; L-alanylglycine; Ala-Leu; BIOT; L-Methionine S-oxide; L-Glutamate; GLUM; L-Arabinose; Pb; L-Methionine; CO2; Vitamin B12r; L-Arginine; Gly-Tyr; Riboflavin; ala-L-asp-L; Gly-Leu; methanesulfonate; ala-L-glu-L; L-Lysine; Nitrate; gly-glu-L; met-L-ala-L; L-Tryptophan; L-Leucine; gly-pro-L; PPi; Putrescine; TRHL; L-Proline; ethanesulfonate; Salicin; L-Isoleucine; Dulcose; D-Mannose; XAN; HYXN; butanesulfonate; ala-L-Thr-L; crotonobetaine; gly-asn-L; D-Fructose.

Boundary reactions, extracellular space, both ways: Fe2+; Ca2+; O2; H+; Sulfate; Cl-; Mn2+; fe3; K+; Co2+; Phosphate; Cu2+; Zn2+; Mg; D-Glucose; NH3; Na+; H2O.

Boundary reactions, cytosol, leaves the system: Biomass; glycogen(n-1); S-Adenosyl-4-methylthio-2-oxobutanoate.